Ubiquinone and other terpenoid-quinone biosynthesis in Shewanella oneidensis MR-1
Subsystem of Published model iSO783, a genome-scale metabolic model of Shewanella oneidensis MR-1. It holds 1 reaction and 1 gene.
The model file names no subsystems; reactions are grouped by the subsystem or pathway that their identifiers have in BiGG, VMH, KEGG or MetaCyc, so a group may be only a fragment of its pathway.

1. ICHORSi
   chor => ichor  (cytoplasm)
   Genes: SO4713